A KEGG organism pathway
Organism: Cellulomonas sp. NTE-D12 (Prokaryotes > Bacteria > Actinomycetota > Cellulomonas)
Derived from the reference map by orthology, which does not show that the pathway is active here.
Only part of this genome's gene assignments is listed here.

Reactions
L-Selenocysteine => L-Alanine + Hydrogen selenide. L-Selenocysteine + Reduced acceptor <=> Hydrogen selenide + L-Alanine + Acceptor (R03599, EC 4.4.1.16). Catalysed by cysteine desulfurase / selenocysteine lyase: sufS (CELD12_19740).
Selenate => Adenylyl selenate. ATP + Selenate <=> Diphosphate + Adenylyl selenate (R04929, EC 2.7.7.4). Catalysed by sulfate adenylyltransferase subunit 1: cysN (CELD12_15340).
L-Selenocystathionine => Selenohomocysteine. L-Selenocystathionine + H2O <=> Selenohomocysteine + Ammonia + Pyruvate (R04941, EC 4.4.1.13). Catalysed by cysteine-S-conjugate beta-lyase: CELD12_32460.
L-Selenomethionine => Selenomethionyl-tRNA(Met). ATP + L-Selenomethionine + tRNA(Met) <=> AMP + Diphosphate + Selenomethionyl-tRNA(Met) (R04773, EC 6.1.1.10). Catalysed by methionyl-tRNA synthetase: metG (CELD12_08090).

The pathway described above: Selenocompound metabolism - Cellulomonas sp. NTE-D12
KEGG pathway celn00450
Class: Metabolism > Metabolism of other amino acids
